One subsystem of Prevotella buccalis UMB0536 16933 8 22 1 (ModelSEED/AGORA2_models), a genome-scale metabolic model of Hoylesella buccalis: 6 reactions and 5 genes.
The model file names no subsystems; reactions are grouped by the subsystem or pathway that their identifiers have in BiGG, VMH, KEGG or MetaCyc, so a group may be only a fragment of its pathway.

1. O-acetylhomoserine (thiol)-lyase, EC 2.5.1.49
   O-Acetyl-L-homoserine + Hydrogen sulfide => Acetate + H+ + L-homocysteine  (cytoplasm)
   Genes: CJ231_RS08000

2. cystathionine b-lyase, EC 4.4.1.8
   L-cystathionine + H2O => L-homocysteine + Ammonium + Pyruvate  (cytoplasm)
   Genes: CJ231_RS09775

3. homoserine O-succinyltransferase, EC 2.3.1.46
   L-homoserine + Succinyl-CoA => CoA + O-Succinyl-L-homoserine  (cytoplasm)
   Genes: CJ231_RS07840

4. O-succinylhomoserine lyase (H2S), irreversible, EC 4.2.99.9
   Hydrogen sulfide + O-Succinyl-L-homoserine => H+ + L-homocysteine + Succinate  (cytoplasm)
   Genes: CJ231_RS08000

5. Methionine Adenosyltransferase, EC 2.5.1.6
   ATP + H2O + L-methionine => S-Adenosyl-L-methionine + phosphate + Diphosphate  (cytoplasm)
   Genes: CJ231_RS00780

6. S-ribosylhomocysteine cleavage enzyme, EC 4.4.1.21
   S-Ribosyl-L-homocysteine => 4,5-dihydroxy-2,3-pentanedione + L-homocysteine  (cytoplasm)
   Genes: CJ231_RS12245

Genes: CJ231_RS08000, CJ231_RS09775, CJ231_RS07840, CJ231_RS00780, CJ231_RS12245

Subsystem: Methionine Metabolism